Novosphingobium aricivorans DSM 12444 (complicatedZ/CGP): Butanoate metabolism
Organism: Novosphingobium aromaticivorans DSM 12444
10 reactions and 21 genes.

reaction | equation | compartment | EC | gene rule | PMID
ACOAD2: acyl-CoA dehydrogenase (hexanoyl-CoA) | proton + trans-Hex-2-enoyl-CoA + Nicotinamide adenine dinucleotide - reduced <=> Hexanoyl-CoA (n-C6:0CoA) + Nicotinamide adenine dinucleotide | cytosol | 1.3.8.1 | SARO_RS19660 or SARO_RS01415 or SARO_RS00655 or SARO_RS06105 | -
ACTNDH: acetoin dehydrogenase complex | (R)-Acetoin + Coenzyme A + Nicotinamide adenine dinucleotide <=> Acetaldehyde + Acetyl-CoA + proton + Nicotinamide adenine dinucleotide - reduced | cytosol | 2.3.1.190 | unknown gene and (SARO_RS18670 or SARO_RS19585) and SARO_RS18675 and SARO_RS18665 | -
ACCOAT: acetyl-CoA: 4-hydroxybutanoate CoA transferase | 4-Hydroxybutanoate + Acetyl-CoA <=> 4-Hydroxybutyryl-CoA + Acetate | cytosol | 2.8.3.- | SARO_RS07910 | -
BDH: (R)-3-Hydroxybutanoate:NAD+ oxidoreductase | (R)-3-hydroxybutyrate + Nicotinamide adenine dinucleotide <=> Acetoacetate + proton + Nicotinamide adenine dinucleotide - reduced | cytosol | 1.1.1.30 | SARO_RS08760 | -
HMGL: Hydroxymethylglutaryl-CoA lyase | Hydroxymethylglutaryl-CoA => Acetoacetate + Acetyl-CoA | cytosol | 4.1.3.4 | SARO_RS00880 | -
MALDDH: malate decarboxylating oxidoreductase (decarboxylating) | D-Malate + Nicotinamide adenine dinucleotide => Carbon dioxide + Nicotinamide adenine dinucleotide - reduced + Pyruvate | cytosol | 1.1.1.83 | (SARO_RS17280 or SARO_RS14880) and (SARO_RS17280 or SARO_RS14880) | -
PHPB2i: acetoacetyl-CoA reductase reversible | Acetoacetyl-CoA + proton + Nicotinamide adenine dinucleotide phosphate - reduced => (S)-3-hydroxybutanoyl-CoA(4-) + Nicotinamide adenine dinucleotide phosphate | cytosol | - | SARO_RS02760 | -
SSALyr: succinate-semialdehyde dehydrogenase (NADP), reversible | Water + Nicotinamide adenine dinucleotide phosphate + Succinic semialdehyde <=> 2 proton + Nicotinamide adenine dinucleotide phosphate - reduced + Succinate | cytosol | 1.2.1.16 | SARO_RS13125 | -
ACOAD1: acyl-CoA dehydrogenase (butanoyl-CoA) | crotonoyl-CoA(4-) + proton + Nicotinamide adenine dinucleotide - reduced <=> Butanoyl-CoA + Nicotinamide adenine dinucleotide | cytosol | 1.3.8.1 | (SARO_RS19660 or SARO_RS00655 or SARO_RS01415 or SARO_RS06105) or (SARO_RS19000 or SARO_RS19805 or SARO_RS06120 or SARO_RS08545) | -
ACOAD1fi: acyl-CoA dehydrogenase (butanoyl-CoA) | Butanoyl-CoA + Flavin adenine dinucleotide oxidized => crotonoyl-CoA(4-) + Flavin adenine dinucleotide reduced | cytosol | - | SARO_RS04975 or SARO_RS08250 | -